Cysteine Metabolism in an organism or community that the file does not name
Subsystem of SRR9220299.asm1 (Gibbons-Lab/2021_microbiome_course_data), a genome-scale metabolic model of an organism or community that the file does not name. It holds 13 reactions and 14 genes.
The model file names no subsystems; reactions are grouped by the subsystem or pathway that their identifiers have in BiGG, VMH, KEGG or MetaCyc, so a group may be only a fragment of its pathway.

1. 3-sulfino-alanine transaminase (irreversible) (3SALATAi), EC 2.6.1.1
   3-Sulfino-L-alanine + 2-Oxoglutarate + H+ ⇌ 3-Sulfinopyruvate + L-Glutamate  (cytosol)
   Genes: k141_223_49

2. Alanyl aminopeptidase (cys-gly) (AMPTASECG), EC 3.4.11.1, 3.4.11.2, 3.4.11.23, 3.4.13.-, 3.4.13.18
   Cys Gly + H2O → L-Cysteine + Glycine  (cytosol)
   Genes: k141_205_69 or k141_205_96 or k141_252_21

3. Cysteine Desulfhydrase (CYSDS), EC 4.4.1.1, 4.4.1.28, 4.4.1.8
   L-Cysteine + H2O → Hydrogen sulfide + Ammonium + Pyruvate  (cytosol)
   Genes: k141_223_27 or k141_248_50 or k141_335_21 or k141_367_162

4. Cysteine synthase (CYSS), EC 2.5.1.47, 2.5.1.65
   O-Acetyl-L-serine + Hydrogen sulfide → Acetate + L-Cysteine + H+  (cytosol)
   Genes: k141_367_163 or k141_69_33

5. Cysteine desulfurase (CYSDSF)
   L-Cysteine ⇌ L-Alanine + Sulfur  (cytosol)
   Genes: k141_205_96

6. Cysteine transaminase (CYSTA), EC 2.6.1.1, 2.6.1.3
   2-Oxoglutarate + L-Cysteine → L-Glutamate + Mercaptopyruvate  (cytosol)
   Genes: k141_223_49 or k141_437_20

7. Cysteine synthase (CYSS_2), EC 2.5.1.47, 2.5.1.65
   O-Acetyl-L-serine + Hydrogen sulfide → Acetate + L-Cysteine + H+  (cytosol)
   Genes: k141_367_163

8. ASPA2
   3-Sulfino-L-alanine + 2-Oxoglutarate + H+ → 3-Sulfinopyruvate + L-Glutamate  (cytosol)
   Genes: k141_223_49

9. Phosphoadenylyl-sulfate reductase (thioredoxin) (PAPSR), EC 1.8.4.8
   3'-Phosphoadenylyl sulfate + Reduced thioredoxin → 2 H+ + Adenosine 3',5'-bisphosphate + Sulfite + Oxidized thioredoxin  (cytosol)
   Genes: k141_252_58

10. Serine O-acetyltransferase (SERAT), EC 2.3.1.30
   Acetyl-CoA + L-Serine ⇌ O-Acetyl-L-serine + Coenzyme A  (cytosol)
   Genes: k141_243_191 or k141_266_32

11. Cysteine synthase  Thiosulfate (AHSERL4), EC 2.5.1.47, 2.5.1.49, 4.2.99.8
   O-Acetyl-L-serine + Reduced thioredoxin + Thiosulfate → Acetate + L-Cysteine + H+ + Sulfite + Oxidized thioredoxin  (cytosol)
   Genes: k141_367_163 or k141_69_33

12. O-acetyl-L-serine sulfhydrylase (SLCYSS), EC 2.5.1.47
   O-Acetyl-L-serine + Thiosulfate → Acetate + S-Sulfo-L-cysteine  (cytosol)
   Genes: k141_248_50 or k141_367_163

13. S-sulfo-L-cysteine sulfite lyase (SCYSSL)
   2 Reduced glutathione + S-Sulfo-L-cysteine → L-Cysteine + Oxidized glutathione + H+ + Sulfite  (cytosol)